L-proline biosynthesis II (from arginine) in Escherichia coli str. K-12 substr. MG1655
Subsystem of results_no_weight_file (opencobra/cobratoolbox), a genome-scale metabolic model of Escherichia coli str. K-12 substr. MG1655. It holds 3 reactions.
The model file names no subsystems; reactions are grouped by the subsystem or pathway that their identifiers have in BiGG, VMH, KEGG or MetaCyc, so a group may be only a fragment of its pathway.

- H2O + Citrulline <-> CO2 + NH3 + Ornithine in the cytosol. L-Citrulline N5-carbamoyldihydrolase, no gene assigned.
- H2O + Citrulline <-> CO2 + NH3 + Ornithine in the extracellular space. L-Citrulline N5-carbamoyldihydrolase, no gene assigned.
- H2O + Citrulline <-> CO2 + NH3 + Ornithine in the periplasm. L-Citrulline N5-carbamoyldihydrolase, no gene assigned.